Arnold2014_WT_Cntl_Loopless_Cyclic_D0 (HAHerrmann/FluxSamplingCol0Fum2): gluconeogenesis, glycolysis
Organism: Arabidopsis thaliana
4 reactions and 12 genes.

reaction | equation | compartment | EC | gene rule | PMID
Enol_c: Enolase | H2O, water + Phosphoenolpyruvate <-> 2-Phosphoglycerate | cytosol | 4.2.1.11 | 2*(ENOC or LOS2) | -
PGAM_c: PGA mutase | 2-Phosphoglycerate <-> 3-Phosphoglycerate | cytosol | 5.4.2.1 | AT5G04120 or AT3G50520 or iPGAM1 or iPGAM2 | -
PGAK_c: PGA kinase | 3-Phosphoglycerate + Adenosine triphosphate <-> 3-Phospho-D-glyceroyl phosphate + Adenosine diphosphate | cytosol | 2.7.2.3 | PGK1 or PGK | -
GAPDH2_c: GAP dehydrogenase | Nicotinamide adenine dinucleotide + Glyceraldehyde 3-phosphate + Orthophosphate <-> Nicotinamide adenine dinucleotide - reduced + 3-Phospho-D-glyceroyl phosphate | cytosol | 1.2.1.12 | 4*(GAPC1 or GAPC2) | -